One subsystem of Model Exported from COBRA Toolbox (hongzhonglu/yeast_GEM_multi_omics_analysis), a genome-scale metabolic model of Saccharomyces cerevisiae S288C: 3 reactions and 2 genes.

1. itaconate-CoA ligase (ADP-forming)
   ATP + CoA + itaconate <=> ADP + itaconyl-CoA + phosphate  (cytoplasm)
   Genes: LSC2 and LSC1

2. spontaneous cis-aconitate(3-) to trans-aconitate
   cis-aconitate <=> trans-aconitate  (cytoplasm)

3. spontaneous cis-aconitate(3-) to trans-aconitate
   cis-aconitate <=> trans-aconitate  (cytoplasm)

Genes: LSC2, LSC1

Subsystem: C5-branched dibasic acid metabolism